AGORA2 Staphylococcus aureus subsp aureus 11819 97: Glycerophospholipid metabolism
Organism: Staphylococcus aureus subsp aureus 11819 97
160 reactions and 22 genes.

reaction | equation | compartment | EC | gene rule | PMID
AIHPDCOATA: 14-methyl-hexa-decanoyl-ACP[acyl-carrier-protein] transferase | 14-methyl-hexa-decanoyl-ACP + CoA ⇌ acyl carrier protein + fa12coa,Anteiso-C17:0 CoA Anteisoheptadecanoyl-CoA | cytosol | 2.3.1.180 | MS7_RS06335 | -
2MBCOATA: 2-methylbutanoyl-CoA[acyl-carrier-protein] transferase | 2-methylbutanoyl-CoA(4-) + acyl carrier protein ⇌ 2-methylbutanoyl-ACP,2-methylbutyryl-ACP + CoA | cytosol | 2.3.1.180 | MS7_RS06335 | -
AIPDCOATA: 12-methyl-tetra-decanoyl-ACP[acyl-carrier-protein] transferase | 12-methyl-tetra-decanoyl-ACP + CoA ⇌ acyl carrier protein + fa4coa,Anteiso-C15:0 CoA Anteisopentadecanoyl-CoA | cytosol | 2.3.1.180 | MS7_RS06335 | -
IBCOATA: 2-methylpropionyl-CoA[acyl-carrier-protein] transferase | acyl carrier protein + isobutyryl-CoA(4-) ⇌ 2-methylpropionyl-ACP,isobutyryl-ACP + CoA | cytosol | 2.3.1.180 | MS7_RS06335 | -
IHDCOATA: 14-methyl-pentadecanoyl-ACP[acyl-carrier-protein] transferase | 14-methyl-pentadecanoyl-ACP + CoA ⇌ acyl carrier protein + fa6coa,Iso-C16:0 CoA Isohexadecanoyl-CoA | cytosol | 2.3.1.180 | MS7_RS06335 | -
IHPDCOATA: 15-methyl-hexa-decanoyl-ACP[acyl-carrier-protein] transferase | 15-methyl-hexa-decanoyl-ACP + CoA ⇌ acyl carrier protein + fa11coa, Iso-C17:0 CoA Isoheptadecanoyl-CoA | cytosol | 2.3.1.180 | MS7_RS06335 | -
IPDCOATA: 13-methyl-tetra-decanoyl-ACP[acyl-carrier-protein] transferase | 13-methyl-tetra-decanoyl-ACP + CoA ⇌ acyl carrier protein + fa3coa,Iso-C15:0 CoA Isopentadecanoyl-CoA | cytosol | 2.3.1.180 | MS7_RS06335 | -
ITDCOATA: 12-methyl-tridecanoyl-ACP[acyl-carrier-protein] transferase | 12-methyl-tridecanoyl-ACP + CoA ⇌ acyl carrier protein + fa1coa,Iso-C14:0 CoA Isotetradecanoyl-CoA | cytosol | 2.3.1.180 | MS7_RS06335 | -
IVCOATA: 3-methylbutanoyl-CoA[acyl-carrier-protein] transferase | acyl carrier protein + Isovaleryl-CoA ⇌ 3-methylbutanoyl-ACP,isovaleryl-ACP + CoA | cytosol | 2.3.1.180 | MS7_RS06335 | -
PMTCOATA: hexadecanoyl-ACP[acyl-carrier-protein] transferase | CoA + Palmitoyl-ACP (n-C16:0ACP) ⇌ acyl carrier protein + Palmitoyl-CoA (n-C16:0CoA) | cytosol | 2.3.1.180 | MS7_RS06335 | -
STCOATA: stearyl-ACP[acyl-carrier-protein] transferase | CoA + Octadecanoyl-ACP (n-C18:0ACP) ⇌ acyl carrier protein + Stearoyl-CoA (n-C18:0CoA) | cytosol | 2.3.1.180 | MS7_RS06335 | -
TDCOATA: tetradecanoyl-ACP[acyl-carrier-protein] transferase | CoA + Myristoyl-ACP (n-C14:0ACP) ⇌ acyl carrier protein + Tetradecanoyl-CoA (n-C14:0CoA) | cytosol | 2.3.1.180 | MS7_RS06335 | -
ACOAAGPAT140: myristoyl-1-acylglycerol-3-phosphate O-acyltransferase | 1-tetradecanoyl-sn-glycerol 3-phosphate + Tetradecanoyl-CoA (n-C14:0CoA) → CoA + 1,2-ditetradecanoyl-sn-glycerol 3-phosphate | cytosol | 2.3.1.51 | MS7_RS09255 | -
DASYN140: CDP-diacylglycerol synthetase (n-C14:0) | CTP + H+ + 1,2-ditetradecanoyl-sn-glycerol 3-phosphate → CDP-1,2-ditetradecanoylglycerol + Diphosphate | cytosol | 2.7.7.41 | MS7_RS06510 | -
PGSA140: Phosphatidylglycerol synthase (n-C14:0) | CDP-1,2-ditetradecanoylglycerol + Glycerol 3-phosphate → CMP + H+ + Phosphatidylglycerophosphate (ditetradecanoyl, n-C14:0) | cytosol | 2.7.8.5 | MS7_RS06620 | -
ACOAAGPAT180: stearoyl-1-acylglycerol-3-phosphate O-acyltransferase | 1-octadecanoyl-sn-glycerol 3-phosphate + Stearoyl-CoA (n-C18:0CoA) → CoA + 1,2-dioctadecanoyl-sn-glycerol 3-phosphate | cytosol | 2.3.1.51 | MS7_RS09255 | -
DASYN180: CDP-diacylglycerol synthetase (n-C18:0) | CTP + H+ + 1,2-dioctadecanoyl-sn-glycerol 3-phosphate → CDP-1,2-dioctadecanoylglycerol + Diphosphate | cytosol | 2.7.7.41 | MS7_RS06510 | -
PGSA180: Phosphatidylglycerol synthase (n-C18:0) | CDP-1,2-dioctadecanoylglycerol + Glycerol 3-phosphate → CMP + H+ + Phosphatidylglycerophosphate (dioctadecanoyl, n-C18:0) | cytosol | 2.7.8.5 | MS7_RS06620 | -
PGPP180: phosphatidylglycerol phosphate phosphatase (n-C18:0) | H2O + Phosphatidylglycerophosphate (dioctadecanoyl, n-C18:0) → Phosphatidylglycerol (dioctadecanoyl, n-C18:0) + phosphate | cytosol | 3.1.3.27 | - | -
CLPNS180: stearoyl-cardiolipin synthase | 2 Phosphatidylglycerol (dioctadecanoyl, n-C18:0) ⇌ cardiolipin (tetraoctadecanoyl, n-C18:0) + Glycerol | cytosol | 2.7.8.- | MS7_RS06830 or MS7_RS11290 | -
CLPNS140: myristoyl-cardiolipin synthase | 2 Phosphatidylglycerol (ditetradecanoyl, n-C14:0) ⇌ cardiolipin (tetratetradecanoyl, n-C14:0) + Glycerol | cytosol | 2.7.8.- | MS7_RS06830 or MS7_RS11290 | -
CLPNS160: palmitoyl-cardiolipin synthase | 2 Phosphatidylglycerol (dihexadecanoyl, n-C16:0) ⇌ cardiolipin (tetrahexadecanoyl, n-C16:0) + Glycerol | cytosol | 2.7.8.- | MS7_RS11290 or MS7_RS06830 | -
CLPNSAI15: anteisopentadecanoyl-cardiolipin synthase | 2 Phosphatidylglycerol (12-methyl-tetradecanoyl, anteiso-C15) ⇌ cardiolipin (12-methyl-tetradecanoyl, anteiso-C15) + Glycerol | cytosol | 2.7.8.- | MS7_RS06830 or MS7_RS11290 | -
CLPNSAI17: anteisoheptadecanoyl-cardiolipin synthase | 2 Phosphatidylglycerol (14-methyl-hexadecanoyl, anteiso-C17) ⇌ cardiolipin (14-methyl-hexadecanoyl, anteiso-C17) + Glycerol | cytosol | 2.7.8.- | MS7_RS11290 or MS7_RS06830 | -
CLPNSI14: isotetradecanoyl-cardiolipin synthase | 2 Phosphatidylglycerol (12-methyltridecanoyl, iso-C14) ⇌ cardiolipin (12-methyl-tridecanoyl, iso-C14) + Glycerol | cytosol | 2.7.8.- | MS7_RS06830 or MS7_RS11290 | -
CLPNSI15: isopentadecanoyl-cardiolipin synthase | 2 Phosphatidylglycerol (13-methyltetradecanoyl, iso-C15) ⇌ cardiolipin (13-methyl-tetradecanoyl, iso-C15) + Glycerol | cytosol | 2.7.8.- | MS7_RS06830 or MS7_RS11290 | -
CLPNSI16: isohexadecanoyl-cardiolipin synthase | 2 Phosphatidylglycerol (14-methylpentadecanoyl, iso-C16) ⇌ cardiolipin (14-methyl-pentadecanoyl, iso-C16) + Glycerol | cytosol | 2.7.8.- | MS7_RS11290 or MS7_RS06830 | -
CLPNSI17: isoheptadecanoyl-cardiolipin synthase | 2 Phosphatidylglycerol (15-methyl-hexadecanoyl, iso-C17) ⇌ cardiolipin (15-methyl-hexadecanoyl, iso-C17) + Glycerol | cytosol | 2.7.8.- | MS7_RS06830 or MS7_RS11290 | -
GLYK: Glycerol Kinase | ATP + Glycerol → ADP + Glycerol 3-phosphate + H+ | cytosol | 2.7.1.30 | MS7_RS06700 | -
G3PAT120: glycerol-3-phosphate acyltransferase (C12:0) | Dodecanoyl-ACP (n-C12:0ACP) + Glycerol 3-phosphate → 1-acyl-sn-glycerol 3-phosphate(2-) + acyl carrier protein | cytosol | 2.3.1.15 | MS7_RS06995 and MS7_RS06330 | -
AGPAT120: 1-tetradecanoyl-sn-glycerol 3-phosphate O-acyltransferase (n-C12:0) | 1-acyl-sn-glycerol 3-phosphate(2-) + Dodecanoyl-ACP (n-C12:0ACP) → acyl carrier protein + 1,2-didodecanoyl-sn-glycerol 3-phosphate | cytosol | 2.3.1.51 | MS7_RS09255 | -
DASYN120: CDP-diacylglycerol synthetase (n-C12:0) | CTP + H+ + 1,2-didodecanoyl-sn-glycerol 3-phosphate → CDP-1,2-didodecanoylglycerol + Diphosphate | cytosol | 2.7.7.41 | MS7_RS06510 | -
PGSA120: Phosphatidylglycerol synthase (n-C12:0) | CDP-1,2-didodecanoylglycerol + Glycerol 3-phosphate → CMP + H+ + Phosphatidylglycerophosphate (didodecanoyl, n-C12:0) | cytosol | 2.7.8.5 | MS7_RS06620 | -
LPLIPAL1A120: Lysophospholipase L1 (2-acylglycerophosphotidate, n-C12:0) | 1-acyl-sn-glycerol 3-phosphate(2-) + H2O → laurate + Glycerol 3-phosphate + H+ | cytosol | 3.1.1.5 | MS7_RS09455 or MS7_RS06710 | -
G3PAT140: glycerol-3-phosphate acyltransferase (C14:0) | Glycerol 3-phosphate + Myristoyl-ACP (n-C14:0ACP) → 1-tetradecanoyl-sn-glycerol 3-phosphate + acyl carrier protein | cytosol | 2.3.1.15 | MS7_RS06995 and MS7_RS06330 | -
AGPAT140: 1-tetradecanoyl-sn-glycerol 3-phosphate O-acyltransferase (n-C14:0) | 1-tetradecanoyl-sn-glycerol 3-phosphate + Myristoyl-ACP (n-C14:0ACP) → acyl carrier protein + 1,2-ditetradecanoyl-sn-glycerol 3-phosphate | cytosol | 2.3.1.51 | MS7_RS09255 | -
LPLIPAL1A140: Lysophospholipase L1 (2-acylglycerophosphotidate, n-C14:0) | 1-tetradecanoyl-sn-glycerol 3-phosphate + H2O → Glycerol 3-phosphate + H+ + tetradecanoate (n-C14:0) | cytosol | 3.1.1.5 | MS7_RS06710 or MS7_RS09455 | -
G3PAT141: glycerol-3-phosphate acyltransferase (C14:1) | Glycerol 3-phosphate + cis-tetradec-7-enoyl-[acyl-carrier protein] (n-C14:1) → 1-tetradec-7-enoyl-sn-glycerol 3-phosphate + acyl carrier protein | cytosol | 2.3.1.15 | MS7_RS06330 and MS7_RS06995 | -
AGPAT141: 1-tetradec-7-enoyl-sn-glycerol 3-phosphate O-acyltransferase (n-C14:1) | 1-tetradec-7-enoyl-sn-glycerol 3-phosphate + cis-tetradec-7-enoyl-[acyl-carrier protein] (n-C14:1) → acyl carrier protein + 1,2-ditetradec-7-enoyl-sn-glycerol 3-phosphate | cytosol | 2.3.1.51 | MS7_RS09255 | -
DASYN141: CDP-diacylglycerol synthetase (n-C14:1) | CTP + H+ + 1,2-ditetradec-7-enoyl-sn-glycerol 3-phosphate → CDP-1,2-ditetradec-7-enoylglycerol + Diphosphate | cytosol | 2.7.7.41 | MS7_RS06510 | -
PGSA141: Phosphatidylglycerol synthase (n-C14:1) | CDP-1,2-ditetradec-7-enoylglycerol + Glycerol 3-phosphate → CMP + H+ + Phosphatidylglycerophosphate (ditetradec-7-enoyl, n-C14:1) | cytosol | 2.7.8.5 | MS7_RS06620 | -
LPLIPAL1A141: Lysophospholipase L1 (2-acylglycerophosphotidate, n-C14:1) | 1-tetradec-7-enoyl-sn-glycerol 3-phosphate + H2O → Glycerol 3-phosphate + H+ + tetradecenoate (n-C14:1) | cytosol | 3.1.1.5 | MS7_RS09455 or MS7_RS06710 | -
G3PAT160: glycerol-3-phosphate acyltransferase (C16:0) | Glycerol 3-phosphate + Palmitoyl-ACP (n-C16:0ACP) → 1-hexadecanoyl-sn-glycerol 3-phosphate + acyl carrier protein | cytosol | 2.3.1.15 | MS7_RS06995 and MS7_RS06330 | -
ACOAAGPAT160: palmitoyl-1-acylglycerol-3-phosphate O-acyltransferase | 1-hexadecanoyl-sn-glycerol 3-phosphate + Palmitoyl-CoA (n-C16:0CoA) → CoA + 1,2-dihexadecanoyl-sn-glycerol 3-phosphate | cytosol | 2.3.1.51 | MS7_RS09255 | -
DASYN160: CDP-diacylglycerol synthetase (n-C16:0) | CTP + H+ + 1,2-dihexadecanoyl-sn-glycerol 3-phosphate → CDP-1,2-dihexadecanoylglycerol + Diphosphate | cytosol | 2.7.7.41 | MS7_RS06510 | -
PGSA160: Phosphatidylglycerol synthase (n-C16:0) | CDP-1,2-dihexadecanoylglycerol + Glycerol 3-phosphate → CMP + H+ + Phosphatidylglycerophosphate (dihexadecanoyl, n-C16:0) | cytosol | 2.7.8.5 | MS7_RS06620 | -
AGPAT160: 1-hexadecanoyl-sn-glycerol 3-phosphate O-acyltransferase (n-C16:0) | 1-hexadecanoyl-sn-glycerol 3-phosphate + Palmitoyl-ACP (n-C16:0ACP) → acyl carrier protein + 1,2-dihexadecanoyl-sn-glycerol 3-phosphate | cytosol | 2.3.1.51 | MS7_RS09255 | -
LPLIPAL1A160: Lysophospholipase L1 (2-acylglycerophosphotidate, n-C16:0) | 1-hexadecanoyl-sn-glycerol 3-phosphate + H2O → Glycerol 3-phosphate + H+ + Hexadecanoate (n-C16:0) | cytosol | 3.1.1.5 | MS7_RS09455 or MS7_RS06710 | -
G3PAT161: glycerol-3-phosphate acyltransferase (C16:1) | Glycerol 3-phosphate + cis-hexadec-9-enoyl-[acyl-carrier protein] (n-C16:1) → 1-hexadec-9-enoyl-sn-glycerol 3-phosphate + acyl carrier protein | cytosol | 2.3.1.15 | MS7_RS06330 and MS7_RS06995 | -
AGPAT161: 1-hexadec-7-enoyl-sn-glycerol 3-phosphate O-acyltransferase (n-C16:1) | 1-hexadec-9-enoyl-sn-glycerol 3-phosphate + cis-hexadec-9-enoyl-[acyl-carrier protein] (n-C16:1) → acyl carrier protein + 1,2-dihexadec-9-enoyl-sn-glycerol 3-phosphate | cytosol | 2.3.1.51 | MS7_RS09255 | -
DASYN161: CDP-diacylglycerol synthetase (n-C16:1) | CTP + H+ + 1,2-dihexadec-9-enoyl-sn-glycerol 3-phosphate → CDP-1,2-dihexadec-9-enoylglycerol + Diphosphate | cytosol | 2.7.7.41 | MS7_RS06510 | -
PGSA161: Phosphatidylglycerol synthase (n-C16:1) | CDP-1,2-dihexadec-9-enoylglycerol + Glycerol 3-phosphate → CMP + H+ + Phosphatidylglycerophosphate (dihexadec-9-enoyl, n-C16:1) | cytosol | 2.7.8.5 | MS7_RS06620 | -
LPLIPAL1A161: Lysophospholipase L1 (2-acylglycerophosphotidate, n-C16:1) | 1-hexadec-9-enoyl-sn-glycerol 3-phosphate + H2O → Glycerol 3-phosphate + H+ + Hexadecenoate (n-C16:1) | cytosol | 3.1.1.5 | MS7_RS06710 or MS7_RS09455 | -
G3PAT180: glycerol-3-phosphate acyltransferase (C18:0) | Glycerol 3-phosphate + Octadecanoyl-ACP (n-C18:0ACP) → 1-octadecanoyl-sn-glycerol 3-phosphate + acyl carrier protein | cytosol | 2.3.1.15 | MS7_RS06330 and MS7_RS06995 | -
AGPAT180: 1-octadecanoyl-sn-glycerol 3-phosphate O-acyltransferase (n-C18:0) | 1-octadecanoyl-sn-glycerol 3-phosphate + Octadecanoyl-ACP (n-C18:0ACP) → acyl carrier protein + 1,2-dioctadecanoyl-sn-glycerol 3-phosphate | cytosol | 2.3.1.51 | MS7_RS09255 | -
PAPA180: Phosphatidate phosphatase (n-C18:0) | H2O + 1,2-dioctadecanoyl-sn-glycerol 3-phosphate → 1,2-Diacyl-sn-glycerol (dioctadecanoyl, n-C18:0) + phosphate | cytosol | 3.1.3.4 | - | -
DAGK180: diacylglycerol kinase (n-C18:0) | 1,2-Diacyl-sn-glycerol (dioctadecanoyl, n-C18:0) + ATP → ADP + H+ + 1,2-dioctadecanoyl-sn-glycerol 3-phosphate | cytosol | 2.7.1.107 | MS7_RS08465 | -
LPLIPAL1A180: Lysophospholipase L1 (2-acylglycerophosphotidate, n-C18:0) | 1-octadecanoyl-sn-glycerol 3-phosphate + H2O → Glycerol 3-phosphate + H+ + octadecanoate (n-C18:0) | cytosol | 3.1.1.5 | MS7_RS06710 or MS7_RS09455 | -
G3PAT181: glycerol-3-phosphate acyltransferase (C18:1) | Glycerol 3-phosphate + cis-octadec-11-enoyl-[acyl-carrier protein] (n-C18:1) → 1-octadec-11-enoyl-sn-glycerol 3-phosphate + acyl carrier protein | cytosol | 2.3.1.15 | MS7_RS06995 and MS7_RS06330 | -
AGPAT181: 1-octadec-7-enoyl-sn-glycerol 3-phosphate O-acyltransferase (n-C18:1) | 1-octadec-11-enoyl-sn-glycerol 3-phosphate + cis-octadec-11-enoyl-[acyl-carrier protein] (n-C18:1) → acyl carrier protein + 1,2-dioctadec-11-enoyl-sn-glycerol 3-phosphate | cytosol | 2.3.1.51 | MS7_RS09255 | -
DASYN181: CDP-diacylglycerol synthetase (n-C18:1) | CTP + H+ + 1,2-dioctadec-11-enoyl-sn-glycerol 3-phosphate → CDP-1,2-dioctadec-11-enoylglycerol + Diphosphate | cytosol | 2.7.7.41 | MS7_RS06510 | -
PGSA181: Phosphatidylglycerol synthase (n-C18:1) | CDP-1,2-dioctadec-11-enoylglycerol + Glycerol 3-phosphate → CMP + H+ + Phosphatidylglycerophosphate (dioctadec-11-enoyl, n-C18:1) | cytosol | 2.7.8.5 | MS7_RS06620 | -
LPLIPAL1A181: Lysophospholipase L1 (2-acylglycerophosphotidate, n-C18:1) | 1-octadec-11-enoyl-sn-glycerol 3-phosphate + H2O → Glycerol 3-phosphate + H+ + octadecenoate (n-C18:1) | cytosol | 3.1.1.5 | MS7_RS09455 or MS7_RS06710 | -
G3PATAI15: anteisopentadecanoyl-glycerol-3-phosphate O-acyltransferase | fa4coa,Anteiso-C15:0 CoA Anteisopentadecanoyl-CoA + Glycerol 3-phosphate + H+ → 1-anteisopentadecanoyl-sn-glycerol 3-phosphate (12-methyl-tetradecanoyl, anteiso-C15) + CoA | cytosol | 2.3.1.15 | MS7_RS06995 and MS7_RS06330 | -
ACOAAGPATAI15: anteisopentadecanoyl-1-acylglycerol-3-phosphate O-acyltransferase | 1-anteisopentadecanoyl-sn-glycerol 3-phosphate (12-methyl-tetradecanoyl, anteiso-C15) + fa4coa,Anteiso-C15:0 CoA Anteisopentadecanoyl-CoA → CoA + H+ + 1,2-dianteisopentadecanoyl-sn-glycerol 3-phosphate (12-methyl-tetradecanoyl, anteiso-C15) | cytosol | 2.3.1.51 | MS7_RS09255 | -
DASYNAI15: anteisopentadecanoyl-phosphatidate cytidylyltransferase | CTP + H+ + 1,2-dianteisopentadecanoyl-sn-glycerol 3-phosphate (12-methyl-tetradecanoyl, anteiso-C15) → CDP-1,2-dianteisopentadecanoylglycerol (12-methyl-tetradecanoyl, anteiso-C15) + Diphosphate | cytosol | 2.7.7.41 | MS7_RS06510 | -
PGSAAI15: anteisopentadecanoyl-CDPdiacylglycerolsn-glycerol-3-phosphate 3-phosphatidyltransferase | CDP-1,2-dianteisopentadecanoylglycerol (12-methyl-tetradecanoyl, anteiso-C15) + Glycerol 3-phosphate → CMP + H+ + Phosphatidylglycerophosphate (12-methyl-tetradecanoyl, anteiso-C15) | cytosol | 2.7.8.5 | MS7_RS06620 | -
G3PATAI17: anteisoheptadecanoyl-glycerol-3-phosphate O-acyltransferase | fa12coa,Anteiso-C17:0 CoA Anteisoheptadecanoyl-CoA + Glycerol 3-phosphate → 1-anteisoheptadecanoyl-sn-glycerol 3-phosphate (14-methyl-hexadecanoyl, anteiso-C17) + CoA | cytosol | 2.3.1.15 | MS7_RS06330 and MS7_RS06995 | -
ACOAAGPATAI17: anteisoheptadecanoyl-1-acylglycerol-3-phosphate O-acyltransferase | 1-anteisoheptadecanoyl-sn-glycerol 3-phosphate (14-methyl-hexadecanoyl, anteiso-C17) + fa12coa,Anteiso-C17:0 CoA Anteisoheptadecanoyl-CoA → CoA + 1,2-dianteisoheptadecanoyl-sn-glycerol 3-phosphate (14-methyl-hexadecanoyl, anteiso-C17) | cytosol | 2.3.1.51 | MS7_RS09255 | -
DASYNAI17: anteisoheptadecanoyl-phosphatidate cytidylyltransferase | CTP + H+ + 1,2-dianteisoheptadecanoyl-sn-glycerol 3-phosphate (14-methyl-hexadecanoyl, anteiso-C17) → CDP-1,2-dianteisoheptadecanoylglycerol (14-methyl-hexadecanoyl, anteiso-C17) + Diphosphate | cytosol | 2.7.7.41 | MS7_RS06510 | -
PGSAAI17: anteisoheptadecanoyl-CDPdiacylglycerolsn-glycerol-3-phosphate 3-phosphatidyltransferase | CDP-1,2-dianteisoheptadecanoylglycerol (14-methyl-hexadecanoyl, anteiso-C17) + Glycerol 3-phosphate → CMP + H+ + Phosphatidylglycerophosphate (14-methyl-hexadecanoyl, anteiso-C17) | cytosol | 2.7.8.5 | MS7_RS06620 | -
PGPPAI17: anteisoheptadecanoyl-Phosphatidylglycerophosphate phosphohydrolase | H2O + Phosphatidylglycerophosphate (14-methyl-hexadecanoyl, anteiso-C17) → Phosphatidylglycerol (14-methyl-hexadecanoyl, anteiso-C17) + phosphate | cytosol | 3.1.3.27 | - | -
PSSAAI17: anteisoheptadecanoyl-CDPdiacylglycerol-serine O-phosphatidyltransferase | CDP-1,2-dianteisoheptadecanoylglycerol (14-methyl-hexadecanoyl, anteiso-C17) + L-serine → CMP + H+ + Phosphatidylserine (14-methyl-hexadecanoyl, anteiso-C17) | cytosol | 2.7.8.8 | - | -
PSDAI17: anteisoheptadecanoyl-phosphatidylserine decarboxylase | H+ + Phosphatidylserine (14-methyl-hexadecanoyl, anteiso-C17) → CO2 + Phosphatidylethanolamine (14-methyl-hexadecanoyl, anteiso-C17) | cytosol | 4.1.1.65 | - | -
PAAI17P: anteisoheptadecanoyl-phosphatidic acid phosphatase | H2O + 1,2-dianteisoheptadecanoyl-sn-glycerol 3-phosphate (14-methyl-hexadecanoyl, anteiso-C17) → 1,2-Dianteisoheptadecanoyl-sn-glycerol + phosphate | cytosol | 3.1.3.4 | - | -
AIHDUDPMG: anteisoheptadecanoyl-UDP-glucosyltransferase (monoglucosyl) | 1,2-Dianteisoheptadecanoyl-sn-glycerol + UDPglucose ⇌ H+ + Monoglucosyl-1,2 dianteisoheptadecanoylglycerol + UDP | cytosol | - | MS7_RS05195 | -
AIHDUPDG: anteisoheptadecanoyl-UDP-glucosyltransferase (diglucosyl) | Monoglucosyl-1,2 dianteisoheptadecanoylglycerol + UDPglucose ⇌ Diglucosyl-1,2 dianteisoheptadecanoylglycerol + H+ + UDP | cytosol | - | MS7_RS05195 | -
IAHDGK: anteisoheptadecanoyl-Diacylglycerol kinase | 1,2-Dianteisoheptadecanoyl-sn-glycerol + ATP → ADP + H+ + 1,2-dianteisoheptadecanoyl-sn-glycerol 3-phosphate (14-methyl-hexadecanoyl, anteiso-C17) | cytosol | 2.7.1.107 | MS7_RS08465 | -
G3PATI14: isotetradecanoyl-glycerol-3-phosphate O-acyltransferase | Glycerol 3-phosphate + H+ + fa1coa,Iso-C14:0 CoA Isotetradecanoyl-CoA → 1-isotetradecanoyl-sn-glycerol 3-phosphate (12-methyl-tridecanoyl, iso-C14) + CoA | cytosol | 2.3.1.15 | MS7_RS06330 and MS7_RS06995 | -
ACOAAGPATI14: isotetradecanoyl-1-acylglycerol-3-phosphate O-acyltransferase | 1-isotetradecanoyl-sn-glycerol 3-phosphate (12-methyl-tridecanoyl, iso-C14) + fa1coa,Iso-C14:0 CoA Isotetradecanoyl-CoA → CoA + H+ + 1,2-diisotetradecanoyl-sn-glycerol 3-phosphate (12-methyl-tridecanoyl, iso-C14) | cytosol | 2.3.1.51 | MS7_RS09255 | -
DASYNI14: isotetradecanoyl-phosphatidate cytidylyltransferase | CTP + H+ + 1,2-diisotetradecanoyl-sn-glycerol 3-phosphate (12-methyl-tridecanoyl, iso-C14) → CDP-1,2-diisotetradecanoylglycerol (12-methyl-tridecanoyl, iso-C14) + Diphosphate | cytosol | 2.7.7.41 | MS7_RS06510 | -
PGSAI14: isotetradecanoyl-CDPdiacylglycerolsn-glycerol-3-phosphate 3-phosphatidyltransferase | CDP-1,2-diisotetradecanoylglycerol (12-methyl-tridecanoyl, iso-C14) + Glycerol 3-phosphate → CMP + H+ + Phosphatidylglycerophosphate (12-methyltridecanoyl, iso-C14) | cytosol | 2.7.8.5 | MS7_RS06620 | -
G3PATI15: isopentadecanoyl-glycerol-3-phosphate O-acyltransferase | Glycerol 3-phosphate + H+ + fa3coa,Iso-C15:0 CoA Isopentadecanoyl-CoA → 1-isopentadecanoyl-sn-glycerol 3-phosphate (13-methyl-tetradecanoyl, iso-C15) + CoA | cytosol | 2.3.1.15 | MS7_RS06330 and MS7_RS06995 | -
ACOAAGPATI15: isopentadecanoyl-1-acylglycerol-3-phosphate O-acyltransferase | 1-isopentadecanoyl-sn-glycerol 3-phosphate (13-methyl-tetradecanoyl, iso-C15) + fa3coa,Iso-C15:0 CoA Isopentadecanoyl-CoA → CoA + H+ + 1,2-diisopentadecanoyl-sn-glycerol 3-phosphate (13-methyl-tetradecanoyl, iso-C15) | cytosol | 2.3.1.51 | MS7_RS09255 | -
DASYNI15: isopentadecanoyl-phosphatidate cytidylyltransferase | CTP + H+ + 1,2-diisopentadecanoyl-sn-glycerol 3-phosphate (13-methyl-tetradecanoyl, iso-C15) → CDP-1,2-diisopentadecanoylglycerol (13-methyl-tetradecanoyl, iso-C15) + Diphosphate | cytosol | 2.7.7.41 | MS7_RS06510 | -
PGSAI15: isopentadecanoyl-CDPdiacylglycerolsn-glycerol-3-phosphate 3-phosphatidyltransferase | CDP-1,2-diisopentadecanoylglycerol (13-methyl-tetradecanoyl, iso-C15) + Glycerol 3-phosphate → CMP + H+ + Phosphatidylglycerophosphate (13-methyltetradecanoyl, iso-C15) | cytosol | 2.7.8.5 | MS7_RS06620 | -
G3PATI16: isohexadecanoyl-glycerol-3-phosphate O-acyltransferase | Glycerol 3-phosphate + H+ + fa6coa,Iso-C16:0 CoA Isohexadecanoyl-CoA → 1-isohexadecanoyl-sn-glycerol 3-phosphate (14-methyl-pentadecanoyl, iso-C16) + CoA | cytosol | 2.3.1.15 | MS7_RS06995 and MS7_RS06330 | -
ACOAAGPATI16: isohexadecanoyl-1-acylglycerol-3-phosphate O-acyltransferase | 1-isohexadecanoyl-sn-glycerol 3-phosphate (14-methyl-pentadecanoyl, iso-C16) + fa6coa,Iso-C16:0 CoA Isohexadecanoyl-CoA → CoA + H+ + 1,2-diisohexadecanoyl-sn-glycerol 3-phosphate (14-methyl-pentadecanoyl, iso-C16) | cytosol | 2.3.1.51 | MS7_RS09255 | -
DASYNI16: isohexadecanoyl-phosphatidate cytidylyltransferase | CTP + H+ + 1,2-diisohexadecanoyl-sn-glycerol 3-phosphate (14-methyl-pentadecanoyl, iso-C16) → CDP-1,2-diisohexadecanoylglycerol (14-methyl-pentadecanoyl, iso-C16) + Diphosphate | cytosol | 2.7.7.41 | MS7_RS06510 | -
PGSAI16: isohexadecanoyl-CDPdiacylglycerolsn-glycerol-3-phosphate 3-phosphatidyltransferase | CDP-1,2-diisohexadecanoylglycerol (14-methyl-pentadecanoyl, iso-C16) + Glycerol 3-phosphate → CMP + H+ + Phosphatidylglycerophosphate (14-methylpentadecanoyl, iso-C16) | cytosol | 2.7.8.5 | MS7_RS06620 | -
G3PATI17: isoheptadecanoyl-glycerol-3-phosphate O-acyltransferase | Glycerol 3-phosphate + fa11coa, Iso-C17:0 CoA Isoheptadecanoyl-CoA → 1-isoheptadecanoyl-sn-glycerol 3-phosphate (15-methyl-hexadecanoyl, iso-C17) + CoA | cytosol | 2.3.1.15 | MS7_RS06995 and MS7_RS06330 | -
ACOAAGPATI17: isoheptadecanoyl-1-acylglycerol-3-phosphate O-acyltransferase | 1-isoheptadecanoyl-sn-glycerol 3-phosphate (15-methyl-hexadecanoyl, iso-C17) + fa11coa, Iso-C17:0 CoA Isoheptadecanoyl-CoA → CoA + 1,2-diisoheptadecanoyl-sn-glycerol 3-phosphate (15-methyl-hexadecanoyl, iso-C17) | cytosol | 2.3.1.51 | MS7_RS09255 | -
DASYNI17: isoheptadecanoyl-phosphatidate cytidylyltransferase | CTP + H+ + 1,2-diisoheptadecanoyl-sn-glycerol 3-phosphate (15-methyl-hexadecanoyl, iso-C17) → CDP-1,2-diisoheptadecanoylglycerol (15-methyl-hexadecanoyl, iso-C17) + Diphosphate | cytosol | 2.7.7.41 | MS7_RS06510 | -
PGSAI17: isoheptadecanoyl-CDPdiacylglycerolsn-glycerol-3-phosphate 3-phosphatidyltransferase | CDP-1,2-diisoheptadecanoylglycerol (15-methyl-hexadecanoyl, iso-C17) + Glycerol 3-phosphate → CMP + H+ + Phosphatidylglycerophosphate (15-methyl-hexadecanoyl, iso-C17) | cytosol | 2.7.8.5 | MS7_RS06620 | -
PGPPI17: isoheptadecanoyl-Phosphatidylglycerophosphate phosphohydrolase | H2O + Phosphatidylglycerophosphate (15-methyl-hexadecanoyl, iso-C17) → Phosphatidylglycerol (15-methyl-hexadecanoyl, iso-C17) + phosphate | cytosol | 3.1.3.27 | - | -
PSSAI17: isoheptadecanoyl-CDPdiacylglycerol-serine O-phosphatidyltransferase | CDP-1,2-diisoheptadecanoylglycerol (15-methyl-hexadecanoyl, iso-C17) + L-serine → CMP + H+ + Phosphatidylserine (15-methyl-hexadecanoyl, iso-C17) | cytosol | 2.7.8.8 | - | -
PSDI17: isoheptadecanoyl-phosphatidylserine decarboxylase | H+ + Phosphatidylserine (15-methyl-hexadecanoyl, iso-C17) → CO2 + Phosphatidylethanolamine (15-methyl-hexadecanoyl, iso-C17) | cytosol | 4.1.1.65 | - | -
PAI17P: isoheptadecanoyl-phosphatidic acid phosphatase | H2O + 1,2-diisoheptadecanoyl-sn-glycerol 3-phosphate (15-methyl-hexadecanoyl, iso-C17) → 1,2-Diisoheptadecanoyl-sn-glycerol + phosphate | cytosol | 3.1.3.4 | - | -
IHDGK: isoheptadecanoyl-Diacylglycerol kinase | 1,2-Diisoheptadecanoyl-sn-glycerol + ATP → ADP + H+ + 1,2-diisoheptadecanoyl-sn-glycerol 3-phosphate (15-methyl-hexadecanoyl, iso-C17) | cytosol | 2.7.1.107 | MS7_RS08465 | -
G3PCT: glycerol-3-phosphate cytidylyltransferase | CTP + Glycerol 3-phosphate + H+ → CDPglycerol + Diphosphate | cytosol | 2.7.7.39 | MS7_RS03715 | -
G3PD1: Glycerol-3-Phosphate Dehydrogenase (NAD) | Glycerol 3-phosphate + NAD+ ⇌ Dihydroxyacetone phosphate + H+ + NADH | cytosol | 1.1.1.94 | MS7_RS07645 | -
ALKP: Alkaline Phosphatase | Dihydroxyacetone phosphate + H2O → glycerone + phosphate | cytosol | 3.1.3.1 | MS7_RS14180 | -
G3PD2: glycerol-3-phosphate dehydrogenase (NADP) | Glycerol 3-phosphate + NADP+ → Dihydroxyacetone phosphate + H+ + NADPH | cytosol | 1.1.1.94 | MS7_RS07645 | -
G3PD5: glycerol-3-phosphate dehydrogenase (ubiquinone-8) | Glycerol 3-phosphate + Ubiquinone-8 → Dihydroxyacetone phosphate + Ubiquinol-8 | cytosol | 1.1.99.5 | MS7_RS06705 | -
G3PD6: glycerol-3-phosphate dehydrogenase (menaquinone-8) | Glycerol 3-phosphate + Menaquinone 8 → Dihydroxyacetone phosphate + Menaquinol 8 | cytosol | 1.1.99.5 | MS7_RS06705 | -
G3PD7: glycerol-3-phosphate dehydrogenase (demethylmenaquinone-8) | 2-Demethylmenaquinone 8 + Glycerol 3-phosphate → 2-Demethylmenaquinol 8 + Dihydroxyacetone phosphate | cytosol | 1.1.99.5 | MS7_RS06705 | -
G3PD8i: glycerol 3 phosphate dehydrogenase FAD irreversible | FAD + Glycerol 3-phosphate → Dihydroxyacetone phosphate + FADH2 | cytosol | - | MS7_RS06705 | -
PSSA180: Phosphatidylserine syntase (n-C18:0) | CDP-1,2-dioctadecanoylglycerol + L-serine → CMP + H+ + phosphatidylserine (dioctadecanoyl, n-C18:0) | cytosol | 2.7.8.8 | - | -
PSD180: Phosphatidylserine decarboxylase (n-C18:0) | H+ + phosphatidylserine (dioctadecanoyl, n-C18:0) → CO2 + phosphatidylethanolamine (dioctadecanoyl, n-C18:0) | cytosol | 4.1.1.65 | - | -
AIPDUDPMG: anteisopentadecanoyl-UDP-glucosyltransferase (monoglucosyl) | 1,2-Dianteisopentadecanoyl-sn-glycerol + UDPglucose ⇌ H+ + Monoglucosyl-1,2 dianteisopentadecanoylglycerol + UDP | cytosol | - | MS7_RS05195 | -
AIPDUDPG: anteisopentadecanoyl-UDP-glucosyltransferase (diglucosyl) | Monoglucosyl-1,2 dianteisopentadecanoylglycerol + UDPglucose ⇌ Diglucosyl-1,2 dianteisopentadecanoylglycerol + H+ + UDP | cytosol | - | MS7_RS05195 | -
CHCOAL: 6-carboxyhexanoate-CoA ligase | ATP + CoA + Pimelate → AMP + Pimeloyl-CoA + Diphosphate | cytosol | 6.2.1.14 | - | -
DAGK120: diacylglycerol kinase (n-C12:0) | 1,2-Diacyl-sn-glycerol (didodecanoyl, n-C12:0) + ATP → ADP + H+ + 1,2-didodecanoyl-sn-glycerol 3-phosphate | cytosol | 2.7.1.107 | MS7_RS08465 | -
DAGK140: diacylglycerol kinase (n-C14:0) | 1,2-Diacyl-sn-glycerol (ditetradecanoyl, n-C14:0) + ATP → ADP + H+ + 1,2-ditetradecanoyl-sn-glycerol 3-phosphate | cytosol | 2.7.1.107 | MS7_RS08465 | -
DAGK141: diacylglycerol kinase (n-C14:1) | 1,2-Diacyl-sn-glycerol (ditetradec-7-enoyl, n-C14:1) + ATP → ADP + H+ + 1,2-ditetradec-7-enoyl-sn-glycerol 3-phosphate | cytosol | 2.7.1.107 | MS7_RS08465 | -
DAGK160: diacylglycerol kinase (n-C16:0) | 1,2-Diacyl-sn-glycerol (dihexadecanoyl, n-C16:0) + ATP → ADP + H+ + 1,2-dihexadecanoyl-sn-glycerol 3-phosphate | cytosol | 2.7.1.107 | MS7_RS08465 | -
DAGK161: diacylglycerol kinase (n-C16:1) | 1,2-Diacyl-sn-glycerol (dihexadec-9-enoyl, n-C16:1) + ATP → ADP + H+ + 1,2-dihexadec-9-enoyl-sn-glycerol 3-phosphate | cytosol | 2.7.1.107 | MS7_RS08465 | -
DAGK181: diacylglycerol kinase (n-C18:1) | 1,2-Diacyl-sn-glycerol (dioctadec-11-enoyl, n-C18:1) + ATP → ADP + H+ + 1,2-dioctadec-11-enoyl-sn-glycerol 3-phosphate | cytosol | 2.7.1.107 | MS7_RS08465 | -
GPDDA1: Glycerophosphodiester Phosphodiesterase (Glycerophosphocholine) | sn-Glycero-3-phosphocholine + H2O → Choline + Glycerol 3-phosphate + H+ | cytosol | 3.1.4.2, 3.1.4.46 | (MS7_RS05745 or MS7_RS00270) or (MS7_RS04910 or MS7_RS01205 or MS7_RS09220) | -
IAPDGK: anteisopentadecanoyl-Diacylglycerol kinase | 1,2-Dianteisopentadecanoyl-sn-glycerol + ATP → ADP + H+ + 1,2-dianteisopentadecanoyl-sn-glycerol 3-phosphate (12-methyl-tetradecanoyl, anteiso-C15) | cytosol | 2.7.1.107 | MS7_RS08465 | -
IHXDGK: isohexadecanoyl-Diacylglycerol kinase | 1,2-Diisohexadecanoyl-sn-glycerol + ATP → ADP + H+ + 1,2-diisohexadecanoyl-sn-glycerol 3-phosphate (14-methyl-pentadecanoyl, iso-C16) | cytosol | 2.7.1.107 | MS7_RS08465 | -
IPDGK: isopentadecanoyl-Diacylglycerol kinase | 1,2-Diisopentadecanoyl-sn-glycerol + ATP → ADP + H+ + 1,2-diisopentadecanoyl-sn-glycerol 3-phosphate (13-methyl-tetradecanoyl, iso-C15) | cytosol | 2.7.1.107 | MS7_RS08465 | -
ITDGK: isotetradecanoyl-Diacylglycerol kinase | 1,2-Diisotetradecanoyl-sn-glycerol + ATP → ADP + H+ + 1,2-diisotetradecanoyl-sn-glycerol 3-phosphate (12-methyl-tridecanoyl, iso-C14) | cytosol | 2.7.1.107 | MS7_RS08465 | -
LPLIPAL1E120: Lysophospholipase L1 (2-acylglycerophosphoethanolamine, n-C12:0) | 1-Acyl-sn-glycero-3-phosphoethanolamine (n-C12:0) + H2O → laurate + sn-Glycero-3-phosphoethanolamine + H+ | cytosol | 3.1.1.5 | MS7_RS09455 or MS7_RS06710 | -
GPDDA2: Glycerophosphodiester phosphodiesterase (Glycerophosphoethanolamine) | sn-Glycero-3-phosphoethanolamine + H2O → Ethanolamine + Glycerol 3-phosphate + H+ | cytosol | 3.1.4.46 | (MS7_RS00270 or MS7_RS05745) or (MS7_RS01205 or MS7_RS09220 or MS7_RS04910) | -
LPLIPAL1E140: Lysophospholipase L1 (2-acylglycerophosphoethanolamine, n-C14:0) | 1-Acyl-sn-glycero-3-phosphoethanolamine (n-C14:0) + H2O → sn-Glycero-3-phosphoethanolamine + H+ + tetradecanoate (n-C14:0) | cytosol | 3.1.1.5 | MS7_RS09455 or MS7_RS06710 | -
LPLIPAL1E141: Lysophospholipase L1 (2-acylglycerophosphoethanolamine, n-C14:1) | 1-Acyl-sn-glycero-3-phosphoethanolamine (n-C14:1) + H2O → sn-Glycero-3-phosphoethanolamine + H+ + tetradecenoate (n-C14:1) | cytosol | 3.1.1.5 | MS7_RS09455 or MS7_RS06710 | -
LPLIPAL1E160: Lysophospholipase L1 (2-acylglycerophosphoethanolamine, n-C16:0) | 1-Acyl-sn-glycero-3-phosphoethanolamine (n-C16:0) + H2O → sn-Glycero-3-phosphoethanolamine + H+ + Hexadecanoate (n-C16:0) | cytosol | 3.1.1.5 | MS7_RS09455 or MS7_RS06710 | -
LPLIPAL1E161: Lysophospholipase L1 (2-acylglycerophosphoethanolamine, n-C16:1) | 1-Acyl-sn-glycero-3-phosphoethanolamine (n-C16:1) + H2O → sn-Glycero-3-phosphoethanolamine + H+ + Hexadecenoate (n-C16:1) | cytosol | 3.1.1.5 | MS7_RS06710 or MS7_RS09455 | -
LPLIPAL1E180: Lysophospholipase L1 (2-acylglycerophosphoethanolamine, n-C18:0) | 1-Acyl-sn-glycero-3-phosphoethanolamine (n-C18:0) + H2O → sn-Glycero-3-phosphoethanolamine + H+ + octadecanoate (n-C18:0) | cytosol | 3.1.1.5 | MS7_RS06710 or MS7_RS09455 | -
LPLIPAL1E181: Lysophospholipase L1 (2-acylglycerophosphoethanolamine, n-C18:1) | 1-Acyl-sn-glycero-3-phosphoethanolamine (n-C18:1) + H2O → sn-Glycero-3-phosphoethanolamine + H+ + octadecenoate (n-C18:1) | cytosol | 3.1.1.5 | MS7_RS06710 or MS7_RS09455 | -
LPLIPAL1G120: Lysophospholipase L1 (2-acylglycerophosphoglycerol, n-C12:0) | 1-Acyl-sn-glycero-3-phosphoglycerol (n-C12:0) + H2O → laurate + Glycerophosphoglycerol + H+ | cytosol | 3.1.1.5 | MS7_RS06710 or MS7_RS09455 | -
GPDDA4: Glycerophosphodiester phosphodiesterase (Glycerophosphoglycerol) | Glycerophosphoglycerol + H2O → Glycerol 3-phosphate + Glycerol + H+ | cytosol | 3.1.4.46 | (MS7_RS05745 or MS7_RS00270) or (MS7_RS09220 or MS7_RS01205 or MS7_RS04910) | -
LPLIPAL1G140: Lysophospholipase L1 (2-acylglycerophosphoglycerol, n-C14:0) | 1-Acyl-sn-glycero-3-phosphoglycerol (n-C14:0) + H2O → Glycerophosphoglycerol + H+ + tetradecanoate (n-C14:0) | cytosol | 3.1.1.5 | MS7_RS09455 or MS7_RS06710 | -
LPLIPAL1G141: Lysophospholipase L1 (2-acylglycerophosphoglycerol, n-C14:1) | 1-Acyl-sn-glycero-3-phosphoglycerol (n-C14:1) + H2O → Glycerophosphoglycerol + H+ + tetradecenoate (n-C14:1) | cytosol | 3.1.1.5 | MS7_RS09455 or MS7_RS06710 | -
LPLIPAL1G160: Lysophospholipase L1 (2-acylglycerophosphoglycerol, n-C16:0) | 1-Acyl-sn-glycero-3-phosphoglycerol (n-C16:0) + H2O → Glycerophosphoglycerol + H+ + Hexadecanoate (n-C16:0) | cytosol | 3.1.1.5 | MS7_RS06710 or MS7_RS09455 | -
LPLIPAL1G161: Lysophospholipase L1 (2-acylglycerophosphoglycerol, n-C16:1) | 1-Acyl-sn-glycero-3-phosphoglycerol (n-C16:1) + H2O → Glycerophosphoglycerol + H+ + Hexadecenoate (n-C16:1) | cytosol | 3.1.1.5 | MS7_RS09455 or MS7_RS06710 | -
LPLIPAL1G180: Lysophospholipase L1 (2-acylglycerophosphoglycerol, n-C18:0) | 1-Acyl-sn-glycero-3-phosphoglycerol (n-C18:0) + H2O → Glycerophosphoglycerol + H+ + octadecanoate (n-C18:0) | cytosol | 3.1.1.5 | MS7_RS09455 or MS7_RS06710 | -
LPLIPAL1G181: Lysophospholipase L1 (2-acylglycerophosphoglycerol, n-C18:1) | 1-Acyl-sn-glycero-3-phosphoglycerol (n-C18:1) + H2O → Glycerophosphoglycerol + H+ + octadecenoate (n-C18:1) | cytosol | 3.1.1.5 | MS7_RS09455 or MS7_RS06710 | -
LPLIPAL2A120: Lysophospholipase L2 (2-acylglycerophosphotidate, n-C12:0) | 2-dodecanoyl-sn-glycerol 3-phosphate + H2O → laurate + Glycerol 3-phosphate + 2 H+ | cytosol | 3.1.1.5 | MS7_RS06710 or MS7_RS09455 | -
LPLIPAL2A140: Lysophospholipase L2 (2-acylglycerophosphotidate, n-C14:0) | 2-tetradecanoyl-sn-glycerol 3-phosphate + H2O → Glycerol 3-phosphate + 2 H+ + tetradecanoate (n-C14:0) | cytosol | 3.1.1.5 | MS7_RS09455 or MS7_RS06710 | -
LPLIPAL2A141: Lysophospholipase L2 (2-acylglycerophosphotidate, n-C14:1) | 2-tetradec-7-enoyl-sn-glycerol 3-phosphate + H2O → Glycerol 3-phosphate + 2 H+ + tetradecenoate (n-C14:1) | cytosol | 3.1.1.5 | MS7_RS06710 or MS7_RS09455 | -
LPLIPAL2A160: Lysophospholipase L2 (2-acylglycerophosphotidate, n-C16:0) | 2-hexadecanoyl-sn-glycerol 3-phosphate + H2O → Glycerol 3-phosphate + 2 H+ + Hexadecanoate (n-C16:0) | cytosol | 3.1.1.5 | MS7_RS09455 or MS7_RS06710 | -
LPLIPAL2A161: Lysophospholipase L2 (2-acylglycerophosphotidate, n-C16:1) | 2-hexadec-9-enoyl-sn-glycerol 3-phosphate + H2O → Glycerol 3-phosphate + 2 H+ + Hexadecenoate (n-C16:1) | cytosol | 3.1.1.5 | MS7_RS06710 or MS7_RS09455 | -
LPLIPAL2A180: Lysophospholipase L2 (2-acylglycerophosphotidate, n-C18:0) | 2-octadecanoyl-sn-glycerol 3-phosphate + H2O → Glycerol 3-phosphate + 2 H+ + octadecanoate (n-C18:0) | cytosol | 3.1.1.5 | MS7_RS06710 or MS7_RS09455 | -
LPLIPAL2A181: Lysophospholipase L2 (2-acylglycerophosphotidate, n-C18:1) | 2-octadec-11-enoyl-sn-glycerol 3-phosphate + H2O → Glycerol 3-phosphate + 2 H+ + octadecenoate (n-C18:1) | cytosol | 3.1.1.5 | MS7_RS06710 or MS7_RS09455 | -
LPLIPAL2E120: Lysophospholipase L2 (2-acylglycerophosphoethanolamine, n-C12:0) | 2-Acyl-sn-glycero-3-phosphoethanolamine (n-C12:0) + H2O → laurate + sn-Glycero-3-phosphoethanolamine + H+ | cytosol | 3.1.1.5 | MS7_RS06710 or MS7_RS09455 | -
LPLIPAL2E140: Lysophospholipase L2 (2-acylglycerophosphoethanolamine, n-C14:0) | 2-Acyl-sn-glycero-3-phosphoethanolamine (n-C14:0) + H2O → sn-Glycero-3-phosphoethanolamine + H+ + tetradecanoate (n-C14:0) | cytosol | 3.1.1.5 | MS7_RS09455 or MS7_RS06710 | -
LPLIPAL2E141: Lysophospholipase L2 (2-acylglycerophosphoethanolamine, n-C14:1) | 2-Acyl-sn-glycero-3-phosphoethanolamine (n-C14:1) + H2O → sn-Glycero-3-phosphoethanolamine + H+ + tetradecenoate (n-C14:1) | cytosol | 3.1.1.5 | MS7_RS06710 or MS7_RS09455 | -
LPLIPAL2E160: Lysophospholipase L2 (2-acylglycerophosphoethanolamine, n-C16:0) | 2-Acyl-sn-glycero-3-phosphoethanolamine (n-C16:0) + H2O → sn-Glycero-3-phosphoethanolamine + H+ + Hexadecanoate (n-C16:0) | cytosol | 3.1.1.5 | MS7_RS06710 or MS7_RS09455 | -
LPLIPAL2E161: Lysophospholipase L2 (2-acylglycerophosphoethanolamine, n-C16:1) | 2-Acyl-sn-glycero-3-phosphoethanolamine (n-C16:1) + H2O → sn-Glycero-3-phosphoethanolamine + H+ + Hexadecenoate (n-C16:1) | cytosol | 3.1.1.5 | MS7_RS09455 or MS7_RS06710 | -
LPLIPAL2E180: Lysophospholipase L2 (2-acylglycerophosphoethanolamine, n-C18:0) | 2-Acyl-sn-glycero-3-phosphoethanolamine (n-C18:0) + H2O → sn-Glycero-3-phosphoethanolamine + H+ + octadecanoate (n-C18:0) | cytosol | 3.1.1.5 | MS7_RS09455 or MS7_RS06710 | -
LPLIPAL2E181: Lysophospholipase L2 (2-acylglycerophosphoethanolamine, n-C18:1) | 2-Acyl-sn-glycero-3-phosphoethanolamine (n-C18:1) + H2O → sn-Glycero-3-phosphoethanolamine + H+ + octadecenoate (n-C18:1) | cytosol | 3.1.1.5 | MS7_RS06710 or MS7_RS09455 | -
LPLIPAL2G120: Lysophospholipase L2 (2-acylglycerophosphoglycerol, n-C12:0) | 2-Acyl-sn-glycero-3-phosphoglycerol (n-C12:0) + H2O → laurate + Glycerophosphoglycerol + H+ | cytosol | 3.1.1.5 | MS7_RS09455 or MS7_RS06710 | -
LPLIPAL2G140: Lysophospholipase L2 (2-acylglycerophosphoglycerol, n-C14:0) | 2-Acyl-sn-glycero-3-phosphoglycerol (n-C14:0) + H2O → Glycerophosphoglycerol + H+ + tetradecanoate (n-C14:0) | cytosol | 3.1.1.5 | MS7_RS06710 or MS7_RS09455 | -
LPLIPAL2G141: Lysophospholipase L2 (2-acylglycerophosphoglycerol, n-C14:1) | 2-Acyl-sn-glycero-3-phosphoglycerol (n-C14:1) + H2O → Glycerophosphoglycerol + H+ + tetradecenoate (n-C14:1) | cytosol | 3.1.1.5 | MS7_RS06710 or MS7_RS09455 | -
LPLIPAL2G160: Lysophospholipase L2 (2-acylglycerophosphoglycerol, n-C16:0) | 2-Acyl-sn-glycero-3-phosphoglycerol (n-C16:0) + H2O → Glycerophosphoglycerol + H+ + Hexadecanoate (n-C16:0) | cytosol | 3.1.1.5 | MS7_RS09455 or MS7_RS06710 | -
LPLIPAL2G161: Lysophospholipase L2 (2-acylglycerophosphoglycerol, n-C16:1) | 2-Acyl-sn-glycero-3-phosphoglycerol (n-C16:1) + H2O → Glycerophosphoglycerol + H+ + Hexadecenoate (n-C16:1) | cytosol | 3.1.1.5 | MS7_RS09455 or MS7_RS06710 | -
LPLIPAL2G180: Lysophospholipase L2 (2-acylglycerophosphoglycerol, n-C18:0) | 2-Acyl-sn-glycero-3-phosphoglycerol (n-C18:0) + H2O → Glycerophosphoglycerol + H+ + octadecanoate (n-C18:0) | cytosol | 3.1.1.5 | MS7_RS06710 or MS7_RS09455 | -
LPLIPAL2G181: Lysophospholipase L2 (2-acylglycerophosphoglycerol, n-C18:1) | 2-Acyl-sn-glycero-3-phosphoglycerol (n-C18:1) + H2O → Glycerophosphoglycerol + H+ + octadecenoate (n-C18:1) | cytosol | 3.1.1.5 | MS7_RS06710 or MS7_RS09455 | -

Genes: MS7_RS06335, MS7_RS09255, MS7_RS05195, MS7_RS14180, MS7_RS06830, MS7_RS11290, MS7_RS08465, MS7_RS06510, MS7_RS06995, MS7_RS06330, MS7_RS03715, MS7_RS07645, MS7_RS06705, MS7_RS06700, MS7_RS05745, MS7_RS00270, MS7_RS04910, MS7_RS01205, MS7_RS09220, MS7_RS09455, MS7_RS06710, MS7_RS06620